One subsystem of Path2Models BMID000000142434, a genome-scale metabolic model of Propionibacterium acnes HL096PA1: 5 reactions and 3 genes.
The model assigns no subsystems; reactions are grouped by the KEGG pathway of their KEGG reaction, so a group may be only a fragment of its pathway. Arrows are two-way because the pipeline did not curate directions.

1. Hydrogen selenide:NADP+ oxidoreductase, EC 1.8.1.2, 1.8.1.9
   2 H(+) + 3 H2O + 3 NADP(+) + hydrogen selenide <=> 5 H(+) + selenous acid + 3 NADPH  (intracellular)
   Genes: PAGK_2218

2. Selenomethionine:tRNAMet ligase (AMP-forming), EC 6.1.1.10
   diphosphate(3-) + AMP + Sem-tRNA(Met) <=> L-selenomethionine + ATP + tRNA(Met)  (intracellular)
   Genes: PAGK_1657

3. L-selenocysteine selenide-lyase (L-alanine-forming), EC 4.4.1.16
   H(+) + L-alanine zwitterion + an oxidized electron acceptor + hydrogen selenide <=> AH2 + L-selenocysteine zwitterion  (intracellular)
   Genes: PAGK_0635

4. Se-methyl-L-selenocysteine methaneselenol-lyase (deaminating; pyruvate-forming), EC 4.4.1.16
   H2O + Se-methyl-L-selenocysteine zwitterion <=> NH4(+) + pyruvate + methylselenol  (intracellular)
   Genes: PAGK_0635

5. methaneselenol:NADP+ oxidoreductase, EC 1.8.1.9
   2 H2O + 2 NADP(+) + methylselenol <=> 2 H(+) + Methylselenic acid + 2 NADPH  (intracellular)
   Genes: PAGK_2218

Subsystem: Selenocompound metabolism